Glycine, serine and threonine metabolism in Firmicutes bacterium CAG:102
Subsystem of 1262998.0 (lanl/friendlyNets), a genome-scale metabolic model of Firmicutes bacterium CAG:102. It holds 18 reactions and 17 genes.
The model file names no subsystems; reactions are grouped by the subsystem or pathway that their identifiers have in BiGG, VMH, KEGG or MetaCyc, so a group may be only a fragment of its pathway.

1. ATP:L-aspartate 4-phosphotransferase (rxn00337_c0), EC 2.7.2.4
   ATP + L-Aspartate ⇌ 4-Phospho-L-aspartate + ADP  (cytosol)
   Genes: CCX39361.1 or CCX40286.1

2. L-Aspartate-4-semialdehyde:NADP+ oxidoreductase (phosphorylating) (rxn01643_c0), EC 1.2.1.11
   NADPH + H+ + 4-Phospho-L-aspartate → NADP + Phosphate + L-Aspartate4-semialdehyde  (cytosol)
   Genes: CCX40217.1

3. L-Homoserine:NAD+ oxidoreductase (rxn01301_c0), EC 1.1.1.3
   L-Homoserine + NAD ⇌ NADH + H+ + L-Aspartate4-semialdehyde  (cytosol)
   Genes: CCX40893.1

4. L-Homoserine:NADP+ oxidoreductase (rxn01302_c0), EC 1.1.1.3
   NADP + L-Homoserine ⇌ NADPH + H+ + L-Aspartate4-semialdehyde  (cytosol)
   Genes: CCX40893.1

5. ATP:L-homoserine O-phosphotransferase (rxn01300_c0), EC 2.7.1.39
   ATP + L-Homoserine → O-Phospho-L-homoserine + ADP + H+  (cytosol)
   Genes: CCX39360.1

6. O-phospho-L-homoserine phosphate-lyase (adding water;L-threonine-forming) (rxn01069_c0), EC 4.2.3.1, 4.2.99.2
   H2O + O-Phospho-L-homoserine → Phosphate + L-Threonine  (cytosol)
   Genes: CCX39471.1

7. L-threonine ammonia-lyase (2-oxobutanoate-forming) (rxn00737_c0), EC 4.3.1.19
   L-Threonine → 2-Oxobutyrate + NH3  (cytosol)
   Genes: CCX39754.1

8. L-threonine acetaldehyde-lyase (glycine-forming) (rxn00541_c0), EC 4.1.2.5
   L-Threonine ⇌ Glycine + Acetaldehyde  (cytosol)
   Genes: CCX41053.1

9. L-Allothreonine acetaldehyde-lyase (rxn04142_c0), EC 4.1.2.48, 4.1.2.49, 4.1.2.5
   L-Allothreonine ⇌ Glycine + Acetaldehyde  (cytosol)
   Genes: CCX41053.1

10. Acetyl-CoA:glycine C-acetyltransferase (rxn00274_c0), EC 2.3.1.29
   Acetyl-CoA + Glycine → L-2-Amino-acetoacetate + CoA  (cytosol)
   Genes: CCX39203.1

11. Succinyl-CoA:glycine C-succinyl-transferase(decarboxylating) (rxn00599_c0), EC 2.3.1.37
   Glycine + H+ + Succinyl-CoA → CoA + CO2 + 5-Aminolevulinate  (cytosol)

12. 3-Phospho-D-glycerate:NAD+ 2-oxidoreductase (rxn01101_c0), EC 1.1.1.95
   NAD + 3-Phosphoglycerate ⇌ 3-Phosphonooxypyruvate + NADH + H+  (cytosol)
   Genes: CCX39177.1 or CCX39834.1

13. 3-Phosphoserine:2-oxoglutarate aminotransferase (rxn02914_c0), EC 2.6.1.52
   phosphoserine + 2-Oxoglutarate ⇌ L-Glutamate + 3-Phosphonooxypyruvate  (cytosol)
   Genes: CCX39176.1

14. D-serine ammonia-lyase (rxn00166_c0), EC 4.3.1.18
   D-Serine → NH3 + Pyruvate  (cytosol)
   Genes: CCX40992.1

15. choline dehydrogenase (rxn10770_c0), EC 1.1.1.1
   Choline + NAD ⇌ Betaine aldehyde + NADH + H+  (cytosol)
   Genes: CCX40855.1 or CCX40322.1

16. O-phospho-L-serine phosphohydrolase (rxn00420_c0), EC 3.1.3.3
   H2O + phosphoserine → Phosphate + L-Serine  (cytosol)

17. L-serine ammonia-lyase (rxn00165_c0), EC 4.2.1.13, 4.3.1.17, 4.3.1.19
   L-Serine → NH3 + Pyruvate  (cytosol)
   Genes: CCX39754.1 or (CCX40861.1 and CCX40862.1)

18. L-serine hydro-lyase (adding homocysteine; L-cystathionine-forming) (rxn15167_c0), EC 4.2.1.22
   L-Serine + Homocysteine → H2O + (2R)-2-azaniumyl-4-{[(2R)-2-azaniumyl-2-carboxylatoethyl]sulfanyl}butanoate  (cytosol)